Pathway: Lipoic acid metabolism - Sphingobium sp. RAC03
KEGG pathway sphr00785
Organism: Sphingobium sp. RAC03 (Prokaryotes > Bacteria > Alphaproteobacteria > Sphingobium)
Projected from a reference pathway through KEGG orthologs, so not all of it need apply to this organism.
Class: Metabolism > Metabolism of cofactors and vitamins

Pyruvate oxidation, pyruvate => acetyl-CoA (module M00307, complete in this genome)
(1) Pyruvate + Thiamin diphosphate => 2-(alpha-Hydroxyethyl)thiamine diphosphate. Pyruvate + Thiamin diphosphate <=> 2-(alpha-Hydroxyethyl)thiamine diphosphate + CO2 (R00014, EC 1.2.4.1). Catalysed by pyruvate dehydrogenase E1 component subunit alpha: pdhA (BSY17_396); pyruvate dehydrogenase E1 component subunit beta: BSY17_395.
(2) 2-(alpha-Hydroxyethyl)thiamine diphosphate + Enzyme N6-(lipoyl)lysine <=> [Dihydrolipoyllysine-residue acetyltransferase] S-acetyldihydrolipoyllysine + Thiamin diphosphate (R03270, EC 1.2.4.1). Catalysed by pyruvate dehydrogenase E1 component subunit alpha: pdhA; pyruvate dehydrogenase E1 component subunit beta: BSY17_395.
(3) [Dihydrolipoyllysine-residue acetyltransferase] S-acetyldihydrolipoyllysine => Acetyl-CoA + Enzyme N6-(dihydrolipoyl)lysine. Acetyl-CoA + Enzyme N6-(dihydrolipoyl)lysine <=> CoA + [Dihydrolipoyllysine-residue acetyltransferase] S-acetyldihydrolipoyllysine (R02569, EC 2.3.1.12). Catalysed by pyruvate dehydrogenase E2 component (dihydrolipoyllysine-residue acetyltransferase): BSY17_3902, BSY17_560, BSY17_2932.
- Alternative to steps 1-3: Pyruvate => Acetyl-CoA. Pyruvate + CoA + NAD+ <=> Acetyl-CoA + CO2 + NADH + H+ (R00209, EC 1.2.1.104). Catalysed by pyruvate dehydrogenase E1 component subunit alpha: pdhA; pyruvate dehydrogenase E1 component subunit beta: BSY17_395; dihydrolipoyl dehydrogenase: lpdA (BSY17_2255), lpdA (BSY17_2934); pyruvate dehydrogenase E2 component (dihydrolipoyllysine-residue acetyltransferase): BSY17_3902, BSY17_560, BSY17_2932.
(4) Enzyme N6-(dihydrolipoyl)lysine <=> Enzyme N6-(lipoyl)lysine. Enzyme N6-(dihydrolipoyl)lysine + NAD+ <=> Enzyme N6-(lipoyl)lysine + NADH + H+ (R07618, EC 1.8.1.4). Catalysed by dihydrolipoyl dehydrogenase: lpdA.

Lipoic acid biosynthesis, plants and bacteria, octanoyl-ACP => dihydrolipoyl-E2/H (module M00881, complete in this genome)
(1) Octanoyl-[acp] => [Lipoyl-carrier protein E2]-N6-octanoyl-L-lysine. Octanoyl-[acp] + Lipoyl-carrier protein E2 <=> [Lipoyl-carrier protein E2]-N6-octanoyl-L-lysine + Acyl-carrier protein (R12427, EC 2.3.1.181). Catalysed by lipoyl(octanoyl) transferase: lipB (BSY17_814).
(2) [Lipoyl-carrier protein E2]-N6-octanoyl-L-lysine => Enzyme N6-(dihydrolipoyl)lysine. [Lipoyl-carrier protein E2]-N6-octanoyl-L-lysine + [Fe-S] cluster scaffold protein carrying a [4Fe-4S]2+ cluster + 2 S-Adenosyl-L-methionine + 2 Reduced [2Fe-2S] ferredoxin + 8 H+ <=> Enzyme N6-(dihydrolipoyl)lysine + [Fe-S] cluster scaffold protein + 2 Hydrogen sulfide + 4 Fe2+ + 2 L-Methionine + 2 5'-Deoxyadenosine + 2 Oxidized [2Fe-2S] ferredoxin (R12423, EC 2.8.1.8). Catalysed by lipoyl synthase: lipA (BSY17_3014).
(3) From the substrate of step 1: Octanoyl-[acp] => [Glycine cleavage system H]-N6-octanoyl-L-lysine. Octanoyl-[acp] + Glycine cleavage system H <=> [Glycine cleavage system H]-N6-octanoyl-L-lysine + Acyl-carrier protein (R12428, EC 2.3.1.181). Catalysed by lipoyl(octanoyl) transferase: lipB.
(4) [Glycine cleavage system H]-N6-octanoyl-L-lysine => Dihydrolipoylprotein. [Glycine cleavage system H]-N6-octanoyl-L-lysine + [Fe-S] cluster scaffold protein carrying a [4Fe-4S]2+ cluster + 2 S-Adenosyl-L-methionine + 2 Reduced [2Fe-2S] ferredoxin + 8 H+ <=> Dihydrolipoylprotein + [Fe-S] cluster scaffold protein + 2 Hydrogen sulfide + 4 Fe2+ + 2 L-Methionine + 2 5'-Deoxyadenosine + 2 Oxidized [2Fe-2S] ferredoxin (R12424, EC 2.8.1.8). Catalysed by lipoyl synthase: lipA.

Glycine cleavage system (module M00621, complete in this genome)
(1) Glycine + Lipoylprotein <=> [Protein]-S8-aminomethyldihydrolipoyllysine + CO2 (R03425, EC 1.4.4.2). Catalysed by glycine cleavage system P protein (glycine dehydrogenase) subunit 1: BSY17_2307; glycine cleavage system P protein (glycine dehydrogenase) subunit 2: BSY17_2309.
(2) [Protein]-S8-aminomethyldihydrolipoyllysine + Tetrahydrofolate <=> Dihydrolipoylprotein + 5,10-Methylenetetrahydrofolate + Ammonia (R04125, EC 2.1.2.10). Catalysed by glycine cleavage system T protein (aminomethyltransferase): gcvT (BSY17_2305).
(3) Dihydrolipoylprotein <=> Lipoylprotein. Dihydrolipoylprotein + NAD+ <=> Lipoylprotein + NADH + H+ (R03815, EC 1.8.1.4). Catalysed by dihydrolipoyl dehydrogenase: lpdA.
(4) From the substrate of step 2: Glycine + Tetrahydrofolate => Ammonia + 5,10-Methylenetetrahydrofolate. Glycine + Tetrahydrofolate + NAD+ <=> 5,10-Methylenetetrahydrofolate + Ammonia + CO2 + NADH + H+ (R01221, EC 1.4.1.27). Catalysed by glycine cleavage system P protein (glycine dehydrogenase) subunit 1: BSY17_2307; glycine cleavage system P protein (glycine dehydrogenase) subunit 2: BSY17_2309; dihydrolipoyl dehydrogenase: lpdA; glycine cleavage system T protein (aminomethyltransferase): gcvT; glycine cleavage system H protein: gcvH (BSY17_2306).

Further reactions
- Links Enzyme N6-(dihydrolipoyl)lysine + 2-Methylpropanoyl-CoA and [Dihydrolipoyllysine-residue (2-methylpropanoyl)transferase] S-(2-methylpropanoyl)dihydrolipoyllysine. 2-Methylpropanoyl-CoA + Enzyme N6-(dihydrolipoyl)lysine <=> CoA + [Dihydrolipoyllysine-residue (2-methylpropanoyl)transferase] S-(2-methylpropanoyl)dihydrolipoyllysine (R02662, EC 2.3.1.168). Catalysed by 2-oxoisovalerate dehydrogenase E2 component (dihydrolipoyl transacylase): BSY17_189.
- Links Enzyme N6-(dihydrolipoyl)lysine + (S)-2-Methylbutanoyl-CoA and [Dihydrolipoyllysine-residue (2-methylpropanoyl)transferase] S-(2-methylbutanoyl)dihydrolipoyllysine. (S)-2-Methylbutanoyl-CoA + Enzyme N6-(dihydrolipoyl)lysine <=> CoA + [Dihydrolipoyllysine-residue (2-methylpropanoyl)transferase] S-(2-methylbutanoyl)dihydrolipoyllysine (R03174, EC 2.3.1.168). Catalysed by 2-oxoisovalerate dehydrogenase E2 component (dihydrolipoyl transacylase): BSY17_189.
- Links Enzyme N6-(dihydrolipoyl)lysine + 3-Methylbutanoyl-CoA and [Dihydrolipoyllysine-residue (2-methylpropanoyl)transferase] S-(3-methylbutanoyl)dihydrolipoyllysine. 3-Methylbutanoyl-CoA + Enzyme N6-(dihydrolipoyl)lysine <=> CoA + [Dihydrolipoyllysine-residue (2-methylpropanoyl)transferase] S-(3-methylbutanoyl)dihydrolipoyllysine (R04097, EC 2.3.1.168). Catalysed by 2-oxoisovalerate dehydrogenase E2 component (dihydrolipoyl transacylase): BSY17_189.
- 2-Oxoglutarate + Thiamin diphosphate => 3-Carboxy-1-hydroxypropyl-ThPP. 2-Oxoglutarate + Thiamin diphosphate <=> 3-Carboxy-1-hydroxypropyl-ThPP + CO2 (R00621, EC 1.2.4.2). Catalysed by 2-oxoglutarate dehydrogenase E1 component: sucA (BSY17_2258).
- 3-Carboxy-1-hydroxypropyl-ThPP + Enzyme N6-(lipoyl)lysine <=> [Dihydrolipoyllysine-residue succinyltransferase] S-succinyldihydrolipoyllysine + Thiamin diphosphate (R03316, EC 1.2.4.2). Catalysed by 2-oxoglutarate dehydrogenase E1 component: sucA.
- Links Thiamin diphosphate + 3-Methyl-2-oxobutanoic acid and 2-Methyl-1-hydroxypropyl-ThPP. 3-Methyl-2-oxobutanoic acid + Thiamin diphosphate <=> 2-Methyl-1-hydroxypropyl-ThPP + CO2 (R07599, EC 1.2.4.4). Catalysed by 2-oxoisovalerate dehydrogenase E1 component subunit alpha: BSY17_191; 2-oxoisovalerate dehydrogenase E1 component subunit beta: BSY17_190.
- Links 2-Methyl-1-hydroxypropyl-ThPP + Enzyme N6-(lipoyl)lysine and Thiamin diphosphate + [Dihydrolipoyllysine-residue (2-methylpropanoyl)transferase] S-(2-methylpropanoyl)dihydrolipoyllysine. 2-Methyl-1-hydroxypropyl-ThPP + Enzyme N6-(lipoyl)lysine <=> [Dihydrolipoyllysine-residue (2-methylpropanoyl)transferase] S-(2-methylpropanoyl)dihydrolipoyllysine + Thiamin diphosphate (R07600, EC 1.2.4.4). Catalysed by 2-oxoisovalerate dehydrogenase E1 component subunit alpha: BSY17_191; 2-oxoisovalerate dehydrogenase E1 component subunit beta: BSY17_190.
- Links Thiamin diphosphate + 4-Methyl-2-oxopentanoate and 3-Methyl-1-hydroxybutyl-ThPP. 4-Methyl-2-oxopentanoate + Thiamin diphosphate <=> 3-Methyl-1-hydroxybutyl-ThPP + CO2 (R07601, EC 1.2.4.4). Catalysed by 2-oxoisovalerate dehydrogenase E1 component subunit alpha: BSY17_191; 2-oxoisovalerate dehydrogenase E1 component subunit beta: BSY17_190.
- Links 3-Methyl-1-hydroxybutyl-ThPP + Enzyme N6-(lipoyl)lysine and Thiamin diphosphate + [Dihydrolipoyllysine-residue (2-methylpropanoyl)transferase] S-(3-methylbutanoyl)dihydrolipoyllysine. 3-Methyl-1-hydroxybutyl-ThPP + Enzyme N6-(lipoyl)lysine <=> [Dihydrolipoyllysine-residue (2-methylpropanoyl)transferase] S-(3-methylbutanoyl)dihydrolipoyllysine + Thiamin diphosphate (R07602, EC 1.2.4.4). Catalysed by 2-oxoisovalerate dehydrogenase E1 component subunit alpha: BSY17_191; 2-oxoisovalerate dehydrogenase E1 component subunit beta: BSY17_190.
- Links Thiamin diphosphate + (S)-3-Methyl-2-oxopentanoic acid and 2-Methyl-1-hydroxybutyl-ThPP. (S)-3-Methyl-2-oxopentanoic acid + Thiamin diphosphate <=> 2-Methyl-1-hydroxybutyl-ThPP + CO2 (R07603, EC 1.2.4.4). Catalysed by 2-oxoisovalerate dehydrogenase E1 component subunit alpha: BSY17_191; 2-oxoisovalerate dehydrogenase E1 component subunit beta: BSY17_190.
- Links 2-Methyl-1-hydroxybutyl-ThPP + Enzyme N6-(lipoyl)lysine and Thiamin diphosphate + [Dihydrolipoyllysine-residue (2-methylpropanoyl)transferase] S-(2-methylbutanoyl)dihydrolipoyllysine. 2-Methyl-1-hydroxybutyl-ThPP + Enzyme N6-(lipoyl)lysine <=> [Dihydrolipoyllysine-residue (2-methylpropanoyl)transferase] S-(2-methylbutanoyl)dihydrolipoyllysine + Thiamin diphosphate (R07604, EC 1.2.4.4). Catalysed by 2-oxoisovalerate dehydrogenase E1 component subunit alpha: BSY17_191; 2-oxoisovalerate dehydrogenase E1 component subunit beta: BSY17_190.
- [Dihydrolipoyllysine-residue succinyltransferase] S-glutaryldihydrolipoyllysine => Enzyme N6-(dihydrolipoyl)lysine + Glutaryl-CoA. Glutaryl-CoA + Enzyme N6-(dihydrolipoyl)lysine <=> CoA + [Dihydrolipoyllysine-residue succinyltransferase] S-glutaryldihydrolipoyllysine (R02571, EC 2.3.1.61). Catalysed by 2-oxoglutarate dehydrogenase E2 component (dihydrolipoamide succinyltransferase): sucB (BSY17_2257).
- [Dihydrolipoyllysine-residue succinyltransferase] S-succinyldihydrolipoyllysine => Succinyl-CoA + Enzyme N6-(dihydrolipoyl)lysine. Succinyl-CoA + Enzyme N6-(dihydrolipoyl)lysine <=> CoA + [Dihydrolipoyllysine-residue succinyltransferase] S-succinyldihydrolipoyllysine (R02570, EC 2.3.1.61). Catalysed by 2-oxoglutarate dehydrogenase E2 component (dihydrolipoamide succinyltransferase): sucB.

Modules complete in this genome
- Glycine cleavage system (M00621)
- Pyruvate oxidation, pyruvate => acetyl-CoA (M00307)
- Lipoic acid biosynthesis, plants and bacteria, octanoyl-ACP => dihydrolipoyl-E2/H (M00881)
